Bl_obeum_A2162 (cumbof/muODE): lactate fermentation to acetate, CO2 and hydrogen (Desulfovibrionales)
Organism: an organism or community that the file does not name
3 reactions and 2 genes.

1. acetyl-CoA:phosphate acetyltransferase, EC 2.3.1.8
   Phosphate + Acetyl-CoA <=> CoA + Acetylphosphate  (cytosol)
   Genes: NZ_DS483517_1_49

2. ATP:acetate phosphotransferase, EC 2.7.2.1
   ATP + Acetate <=> ADP + Acetylphosphate  (cytosol)
   Genes: NZ_DS483516_1_96

3. ATP:propanoate phosphotransferase, EC 2.7.2.15, 2.7.2.1
   ATP + Propionate <=> ADP + Propionyl phosphate  (cytosol)
   Genes: NZ_DS483516_1_96